AAA041L13 (celawson87/reverseEcology): Purine metabolism
Organism: an organism or community that the file does not name
47 reactions and 29 genes.
The model file names no subsystems; reactions are grouped by the subsystem or pathway that their identifiers have in BiGG, VMH, KEGG or MetaCyc, so a group may be only a fragment of its pathway.

1. ATP:GTP 3'-pyrophosphotransferase (rxn00303_c), EC 2.7.6.5
   ATP + GTP ⇌ AMP + Guanosine 5'-triphosphate,3'-diphosphate  (cytosol)
   Genes: AAA041L13_CDS_1913

2. Ribonucleotide reductase: ADP (rxn05231_c), EC 1.17.4.1
   ADP + trdrd → H2O + dADP + trdox  (cytosol)
   Genes: AAA041L13_CDS_2787

3. ATP:nucleoside-diphosphate phosphatransferase (rxn00839_c), EC 2.7.4.6
   ATP + dADP ⇌ ADP + dATP  (cytosol)
   Genes: AAA041L13_CDS_1476

4. 2'-Deoxyadenosine 5'-monophosphate phosphohydrolase (rxn01507_c), EC 3.1.3.5
   H2O + dAMP → Phosphate + H+ + Deoxyadenosine  (cytosol)
   Genes: AAA041L13_CDS_2474

5. Deoxyadenosine aminohydrolase (rxn01858_c), EC 3.5.4.4
   H2O + H+ + Deoxyadenosine → NH3 + Deoxyinosine  (cytosol)
   Genes: AAA041L13_CDS_1633

6. Deoxyinosine:orthophosphate ribosyltransferase (rxn01985_c), EC 2.4.2.1, 2.4.2.4
   Phosphate + H+ + Deoxyinosine ⇌ HYXN + deoxyribose-1-phosphate  (cytosol)
   Genes: AAA041L13_CDS_1625

7. IMP:pyrophosphate phosphoribosyltransferase (rxn00836_c), EC 2.4.2.8
   PRPP + HYXN → PPi + IMP  (cytosol)
   Genes: AAA041L13_CDS_2894 or AAA041L13_CDS_2291

8. IMP 1,2-hydrolase (decyclizing) (rxn00832_c), EC 2.1.2.3, 3.5.4.10
   H2O + IMP ⇌ FAICAR  (cytosol)
   Genes: AAA041L13_CDS_1647 and AAA041L13_CDS_1647

9. 10-Formyltetrahydrofolate:5'-phosphoribosyl-5-amino-4- (rxn03137_c), EC 2.1.2.3
   10-Formyltetrahydrofolate + AICAR ⇌ Tetrahydrofolate + FAICAR  (cytosol)
   Genes: AAA041L13_CDS_1647 and AAA041L13_CDS_1647

10. 10-Formyltetrahydrofolate:5'-phosphoribosylglycinamide (rxn03004_c), EC 2.1.2.2
   10-Formyltetrahydrofolate + GAR ⇌ H+ + Tetrahydrofolate + N-Formyl-GAR  (cytosol)
   Genes: AAA041L13_CDS_1648

11. 5'-Phosphoribosylformylglycinamide:L-glutamine amido-ligase (rxn03084_c), EC 6.3.5.3
   H2O + ATP + L-Glutamine + N-Formyl-GAR → ADP + Phosphate + L-Glutamate + H+ + 5'-Phosphoribosylformylglycinamidine  (cytosol)
   Genes: AAA041L13_CDS_2566 and AAA041L13_CDS_2447 and (AAA041L13_CDS_2565 or AAA041L13_CDS_2448)

12. 2-(Formamido)-N1-(5-phosphoribosyl)acetamidine cyclo-ligase (rxn02937_c), EC 6.3.3.1
   ATP + 5'-Phosphoribosylformylglycinamidine ⇌ ADP + Phosphate + H+ + AIR  (cytosol)
   Genes: AAA041L13_CDS_2444

13. IMP:NAD+ oxidoreductase (rxn00834_c), EC 1.1.1.205
   H2O + NAD + IMP ⇌ NADH + H+ + XMP  (cytosol)
   Genes: AAA041L13_CDS_1657 or AAA041L13_CDS_2480

14. Xanthosine-5'-phosphate:L-glutamine amido-ligase (AMP-forming) (rxn00917_c), EC 6.3.5.2
   H2O + ATP + L-Glutamine + XMP → PPi + AMP + L-Glutamate + H+ + GMP  (cytosol)
   Genes: AAA041L13_CDS_1655

15. ATP:(d)GMP phosphotransferase (rxn00239_c), EC 2.7.4.8
   ATP + GMP ⇌ ADP + GDP  (cytosol)
   Genes: AAA041L13_CDS_1887

16. Guanosine 5'-monophosphate phosphohydrolase (rxn00913_c), EC 3.1.3.5
   H2O + GMP → Phosphate + H+ + Guanosine  (cytosol)
   Genes: AAA041L13_CDS_2474

17. guanosine:orthophosphate ribosyltransferase (rxn01548_c), EC 2.4.2.1, 2.4.2.15
   Phosphate + H+ + Guanosine ⇌ Guanine + Ribose 1-phosphate  (cytosol)
   Genes: AAA041L13_CDS_1625

18. Deoxyguanosine:orthophosphate ribosyltransferase (rxn01446_c), EC 2.4.2.1, 2.4.2.4
   Phosphate + H+ + Deoxyguanosine ⇌ Guanine + deoxyribose-1-phosphate  (cytosol)
   Genes: AAA041L13_CDS_1625

19. GMP:pyrophosphate phosphoribosyltransferase (rxn00915_c), EC 2.4.2.22, 2.4.2.7, 2.4.2.8
   PRPP + Guanine → PPi + GMP  (cytosol)
   Genes: AAA041L13_CDS_2894 or AAA041L13_CDS_2291

20. Guanosine ribohydrolase (rxn01226_c), EC 3.2.2.1, 3.2.2.8
   H2O + Guanosine ⇌ D-Ribose + Guanine  (cytosol)
   Genes: AAA041L13_CDS_1630

21. Adenosine ribohydrolase (rxn00927_c), EC 3.2.2.1, 3.2.2.7, 3.2.2.8
   H2O + Adenosine ⇌ D-Ribose + Adenine  (cytosol)
   Genes: AAA041L13_CDS_1630

22. Inosine ribohydrolase (rxn01299_c), EC 3.2.2.1, 3.2.2.2, 3.2.2.8
   H2O + Inosine ⇌ D-Ribose + HYXN  (cytosol)
   Genes: AAA041L13_CDS_1630

23. Xanthosine ribohydrolase (rxn01545_c), EC 3.2.2.1, 3.2.2.8
   H2O + Xanthosine ⇌ D-Ribose + XAN  (cytosol)
   Genes: AAA041L13_CDS_1630

24. Xanthosine:orthophosphate ribosyltransferase (rxn01649_c), EC 2.4.2.-, 2.4.2.1
   Phosphate + H+ + Xanthosine ⇌ XAN + Ribose 1-phosphate  (cytosol)
   Genes: AAA041L13_CDS_1625

25. XMP:pyrophosphate phosphoribosyltransferase (rxn01544_c), EC 2.4.2.22, 2.4.2.8
   PRPP + XAN → PPi + XMP  (cytosol)
   Genes: AAA041L13_CDS_2894 or AAA041L13_CDS_2291

26. Xanthosine 5'-phosphate phosphohydrolase (rxn01961_c), EC 3.1.3.5
   H2O + XMP → Phosphate + H+ + Xanthosine  (cytosol)
   Genes: AAA041L13_CDS_2474

27. Adenosine:orthophosphate ribosyltransferase (rxn01138_c), EC 2.4.2.1
   Phosphate + H+ + Adenosine ⇌ Adenine + Ribose 1-phosphate  (cytosol)
   Genes: AAA041L13_CDS_1625

28. AMP:pyrophosphate phosphoribosyltransferase (rxn00139_c), EC 2.4.2.7, 2.4.2.8
   PRPP + Adenine → PPi + AMP  (cytosol)
   Genes: AAA041L13_CDS_1813

29. Deoxyadenosine:orthophosphate ribosyltransferase (rxn01859_c), EC 2.4.2.1
   Phosphate + H+ + Deoxyadenosine ⇌ Adenine + deoxyribose-1-phosphate  (cytosol)
   Genes: AAA041L13_CDS_1625

30. inosine:orthophosphate ribosyltransferase (rxn01358_c), EC 2.4.2.1, 2.4.2.15
   Phosphate + H+ + Inosine ⇌ HYXN + Ribose 1-phosphate  (cytosol)
   Genes: AAA041L13_CDS_1625

31. IMP:L-aspartate ligase (GDP-forming) (rxn00838_c), EC 6.3.4.4
   GTP + L-Aspartate + IMP → Phosphate + GDP + 2 H+ + Adenylosuccinate  (cytosol)
   Genes: AAA041L13_CDS_2570

32. N6-(1,2-Dicarboxyethyl)AMP AMP-lyase (rxn00800_c), EC 4.3.2.2
   Adenylosuccinate ⇌ AMP + Fumarate  (cytosol)
   Genes: AAA041L13_CDS_2568

33. 1-(5'-Phosphoribosyl)-5-amino-4-(N-succinocarboxamide)-imidazole (rxn03136_c), EC 4.3.2.2
   SAICAR ⇌ Fumarate + AICAR  (cytosol)
   Genes: AAA041L13_CDS_2568

34. Inosine 5'-monophosphate phosphohydrolase (rxn00831_c), EC 3.1.3.5, 3.1.3.99
   H2O + IMP → Phosphate + H+ + Inosine  (cytosol)
   Genes: AAA041L13_CDS_2474

35. 1-(5-Phosphoribosyl)-5-amino-4-carboxyimidazole:L-aspartate ligase (rxn03147_c), EC 6.3.2.6
   ATP + L-Aspartate + 5'-Phosphoribosyl-4-carboxy-5-aminoimidazole → ADP + Phosphate + 2 H+ + SAICAR  (cytosol)
   Genes: AAA041L13_CDS_2567

36. ATP:nucleoside-diphosphate phosphatransferase (rxn00515_c), EC 2.7.4.6
   ATP + IDP ⇌ ADP + ITP  (cytosol)
   Genes: AAA041L13_CDS_1476

37. 5-Phosphoribosylamine:pyrophosphate phosphoribosyltransferase (rxn00790_c), EC 2.4.2.14
   H2O + L-Glutamine + PRPP → PPi + L-Glutamate + 5-Phosphoribosylamine  (cytosol)
   Genes: AAA041L13_CDS_2445

38. 5-Phospho-D-ribosylamine:glycine ligase (ADP-forming) (rxn02895_c), EC 6.3.4.13
   ATP + Glycine + 5-Phosphoribosylamine → ADP + Phosphate + H+ + GAR  (cytosol)
   Genes: AAA041L13_CDS_2569

39. 1-(5-Phospho-D-ribosyl)-5-amino-4-imidazolecarboxylate carboxy-lyase (rxn02938_c), EC 4.1.1.21
   H+ + 5'-Phosphoribosyl-4-carboxy-5-aminoimidazole → CO2 + AIR  (cytosol)
   Genes: AAA041L13_CDS_1619 or AAA041L13_CDS_1618

40. Ribonucleotide reductase: GDP (rxn05233_c), EC 1.17.4.1
   GDP + trdrd → H2O + dGDP + trdox  (cytosol)
   Genes: AAA041L13_CDS_2787

41. ATP:(d)GMP phosphotransferase (rxn01509_c), EC 2.7.4.12, 2.7.4.8
   ATP + dGMP ⇌ ADP + dGDP  (cytosol)
   Genes: AAA041L13_CDS_1887

42. ATP:nucleoside-diphosphate phosphatransferase (rxn01353_c), EC 2.7.4.6
   ATP + dGDP ⇌ ADP + dGTP  (cytosol)
   Genes: AAA041L13_CDS_1476

43. 2'-Deoxyguanosine 5'-monophosphate phosphohydrolase (rxn01445_c), EC 3.1.3.5
   H2O + dGMP → Phosphate + H+ + Deoxyguanosine  (cytosol)
   Genes: AAA041L13_CDS_2474

44. Adenosine 5'-monophosphate phosphohydrolase (rxn00132_c), EC 3.1.3.5
   H2O + AMP → Phosphate + H+ + Adenosine  (cytosol)
   Genes: AAA041L13_CDS_2474

45. ATP:adenosine 5'-phosphotransferase (rxn00134_c), EC 2.7.1.20, 2.7.1.74
   ATP + Adenosine ⇌ ADP + AMP  (cytosol)
   Genes: AAA041L13_CDS_2388

46. Adenosine aminohydrolase (rxn01137_c), EC 3.5.4.4
   H2O + H+ + Adenosine → NH3 + Inosine  (cytosol)
   Genes: AAA041L13_CDS_1633

47. ATP:nucleoside-diphosphate phosphatransferase (rxn00237_c), EC 2.7.4.6
   ATP + GDP ⇌ ADP + GTP  (cytosol)
   Genes: AAA041L13_CDS_1476

Genes: AAA041L13_CDS_2444, AAA041L13_CDS_1625, AAA041L13_CDS_1633, AAA041L13_CDS_1647, AAA041L13_CDS_2894, AAA041L13_CDS_2291, AAA041L13_CDS_1476, AAA041L13_CDS_1913, AAA041L13_CDS_2787, AAA041L13_CDS_2388, AAA041L13_CDS_2474, AAA041L13_CDS_1887, AAA041L13_CDS_2568, AAA041L13_CDS_2567, AAA041L13_CDS_2566, AAA041L13_CDS_2447, AAA041L13_CDS_2565, AAA041L13_CDS_2448, AAA041L13_CDS_1630, AAA041L13_CDS_1655, AAA041L13_CDS_2445, AAA041L13_CDS_1657, AAA041L13_CDS_2480, AAA041L13_CDS_1619, AAA041L13_CDS_1618, AAA041L13_CDS_1813, AAA041L13_CDS_2570, AAA041L13_CDS_1648, AAA041L13_CDS_2569